AGORA2 Streptococcus mitis 13 39: Pyrimidine synthesis
Organism: Streptococcus mitis 13 39
22 reactions and 18 genes.

1. Carbamoyl-Phosphate Synthase (Glutamine-Hydrolysing) (CBPS), EC 6.3.5.5
   2 ATP + L-glutamine + Water + Bicarbonate → 2 ADP + Carbamoyl phosphate + L-glutamate + 2 proton + hydrogenphosphate  (cytosol)
   Genes: 1239793.3.302_4.peg or 1239793.3.303_1.peg

2. aspartate carbamoyltransferase (ASPCT), EC 2.1.3.2
   L-aspartate + Carbamoyl phosphate → N-Carbamoyl-L-aspartate + proton + hydrogenphosphate  (cytosol)
   Genes: 1239793.3.301_5.peg

3. Dihydroorotase (DHORTS), EC 3.5.2.3
   (S)-dihydroorotate + Water ⇌ N-Carbamoyl-L-aspartate + proton  (cytosol)
   Genes: 1239793.3.369_6.peg

4. CTP Synthase (Glutamine) (CTPS2), EC 6.3.4.2
   ATP + L-glutamine + Water + UTP → ADP + CTP + L-glutamate + 2 proton + hydrogenphosphate  (cytosol)
   Genes: 1239793.3.787_19.peg or 1239793.3.788_19.peg

5. Fumarate dependent DHORD (DHORDfum), EC 1.3.98.1
   (S)-dihydroorotate + Fumarate → Orotate + Succinate  (cytosol)
   Genes: 1239793.3.158_9.peg

6. Orotidine-5-phosphate pyrophosphate phosphoribosyltransferase (OROTPT), EC 2.4.2.10
   Orotate + 5-Phospho-alpha-D-ribose 1-diphosphate → Orotidine 5-phosphate + Diphosphate  (cytosol)
   Genes: 1239793.3.1000_13.peg

7. Orotidine-5-Phosphate Decarboxylase (OMPDC), EC 4.1.1.23
   proton + Orotidine 5-phosphate → Carbon dioxide + UMP  (cytosol)
   Genes: 1239793.3.1001_14.peg

8. Uridine Kinase (ATP:Uridine) (URIK1), EC 2.7.1.213, 2.7.1.48
   ATP + Uridine → ADP + proton + UMP  (cytosol)
   Genes: D065_RS15045 or WP_001181376.1

9. cytidine kinase (dCTP:Cytidine) (URIK10), EC 2.7.1.48
   Cytidine + dCTP → CMP + dCDP + proton  (cytosol)
   Genes: D065_RS15045

10. cytidine kinase (dUTP:Cytidine) (URIK11), EC 2.7.1.48
   Cytidine + dUTP → CMP + dUDP + proton  (cytosol)
   Genes: D065_RS15045

11. cytidine kinase (dATP:Cytidine) (URIK12), EC 2.7.1.48
   Cytidine + dATP → CMP + dADP + proton  (cytosol)
   Genes: D065_RS15045

12. cytidine kinase (dGTP:Cytidine) (URIK13), EC 2.7.1.48
   Cytidine + dGTP → CMP + dGDP + proton  (cytosol)
   Genes: D065_RS15045

13. cytidine kinase (dTTP:Cytidine) (URIK14), EC 2.7.1.48
   Cytidine + dTTP → CMP + dTDP + proton  (cytosol)
   Genes: D065_RS15045

14. uridine kinase (GTP:Uridine) (URIK2), EC 2.7.1.48
   GTP + Uridine → GDP + proton + UMP  (cytosol)
   Genes: D065_RS15045 or WP_001181376.1

15. uridine kinase (ITP:Uridine) (URIK3), EC 2.7.1.48
   ITP(3-) + Uridine → proton + IDP(3-) + UMP  (cytosol)
   Genes: D065_RS15045 or WP_001181376.1

16. uridine kinase (UTP:Uridine) (URIK4), EC 2.7.1.48
   Uridine + UTP → proton + UDP + UMP  (cytosol)
   Genes: D065_RS15045

17. uridine kinase (dCTP:Uridine) (URIK5), EC 2.7.1.48
   dCTP + Uridine → dCDP + proton + UMP  (cytosol)
   Genes: D065_RS15045

18. uridine kinase (dUTP:Uridine) (URIK6), EC 2.7.1.48
   dUTP + Uridine → dUDP + proton + UMP  (cytosol)
   Genes: D065_RS15045

19. uridine kinase (dATP:Uridine) (URIK7), EC 2.7.1.48
   dATP + Uridine → dADP + proton + UMP  (cytosol)
   Genes: D065_RS15045

20. uridine kinase (dGTP:Uridine) (URIK8), EC 2.7.1.48
   dGTP + Uridine → dGDP + proton + UMP  (cytosol)
   Genes: D065_RS15045

21. uridine kinase (dTTP:Uridine) (URIK9), EC 2.7.1.48
   dTTP + Uridine → dTDP + proton + UMP  (cytosol)
   Genes: D065_RS15045

22. yUMP synthetase (YUMPS), EC 4.2.1.70
   alpha-D-Ribose 5-phosphate + uracil ⇌ Water + Pseudouridine 5-phosphate  (cytosol)
   Genes: (D065_RS19145 and D065_RS15050) or unknown genes and D065_RS16760 and (D065_RS14550 or D065_RS17385) and (D065_RS16065 or WP_004260981.1) and unknown gene)